Pathway: Glycerophospholipid metabolism - Vibrio parahaemolyticus O1:K33 CDC_K4557
KEGG pathway vpk00564
Organism: Vibrio parahaemolyticus O1:K33 CDC_K4557 (Prokaryotes > Bacteria > other Gammaproteobacteria > Vibrio)
The steps and any description are KEGG's general ones. This genome's genes are matched to them by orthology.
Class: Metabolism > Lipid metabolism

Phosphatidylethanolamine (PE) biosynthesis, PA => PS => PE (module M00093, complete in this genome):
(1) Phosphatidate => CDP-diacylglycerol. CTP + Phosphatidate <=> Diphosphate + CDP-diacylglycerol (R01799, EC 2.7.7.41). Catalysed by phosphatidate cytidylyltransferase: M636_10360.
(2) CDP-diacylglycerol => Phosphatidylserine. CDP-diacylglycerol + L-Serine <=> CMP + Phosphatidylserine (R01800, EC 2.7.8.8). Catalysed by CDP-diacylglycerol---serine O-phosphatidyltransferase: pssA (M636_22745).
(3) Phosphatidylserine => Phosphatidylethanolamine. Phosphatidylserine <=> Phosphatidylethanolamine + CO2 (R02055, EC 4.1.1.65). Catalysed by phosphatidylserine decarboxylase: psd (M636_23305).

Further reactions:
1,2-Diacyl-sn-glycerol => Phosphatidate. ATP + 1,2-Diacyl-sn-glycerol <=> ADP + Phosphatidate (R02240, EC 2.7.1.107). Catalysed by diacylglycerol kinase (ATP): M636_20770, M636_05685.
Phosphatidylcholine => 1-Acyl-sn-glycero-3-phosphocholine. Phosphatidylcholine + H2O <=> 1-Acyl-sn-glycero-3-phosphocholine + Fatty acid (R01315, EC 3.1.1.4). Catalysed by phospholipase A1/A2: M636_03395, M636_15505.
Phosphatidylcholine => 2-Acyl-sn-glycero-3-phosphocholine. Phosphatidylcholine + H2O <=> 2-Acyl-sn-glycero-3-phosphocholine + Fatty acid (R01316, EC 3.1.1.32). Catalysed by phospholipase A1/A2: M636_03395, M636_15505.
sn-Glycero-3-phosphocholine => sn-Glycerol 3-phosphate + Choline. sn-Glycero-3-phosphocholine + H2O <=> Choline + sn-Glycerol 3-phosphate (R01030, EC 3.1.4.46). Catalysed by glycerophosphoryl diester phosphodiesterase: glpQ (M636_10025), M636_00060.
sn-Glycerol 3-phosphate <=> Glycerone phosphate. sn-Glycerol 3-phosphate + NAD+ <=> Glycerone phosphate + NADH + H+ (R00842, EC 1.1.1.94). Catalysed by glycerol-3-phosphate dehydrogenase (NAD(P)+): M636_23265.
1-Acyl-sn-glycerol 3-phosphate => Phosphatidate. Phosphatidate + CoA <=> 1-Acyl-sn-glycerol 3-phosphate + Acyl-CoA (R02241, EC 2.3.1.51). Catalysed by 1-acyl-sn-glycerol-3-phosphate acyltransferase: M636_08520.
sn-Glycerol 3-phosphate <=> Glycerone phosphate. sn-Glycerol 3-phosphate + NADP+ <=> Glycerone phosphate + NADPH + H+ (R00844, EC 1.1.1.94). Catalysed by glycerol-3-phosphate dehydrogenase (NAD(P)+): M636_23265.
sn-Glycerol 3-phosphate <=> Glycerone phosphate. sn-Glycerol 3-phosphate + FAD <=> Glycerone phosphate + FADH2 (R00848, EC 1.1.5.3). Catalysed by glycerol-3-phosphate dehydrogenase: glpD (M636_10000).
sn-Glycerol 3-phosphate => 1-Acyl-sn-glycerol 3-phosphate. sn-Glycerol 3-phosphate + Acyl-CoA <=> 1-Acyl-sn-glycerol 3-phosphate + CoA (R00851, EC 2.3.1.15). Catalysed by glycerol-3-phosphate O-acyltransferase: M636_22535.
sn-Glycerol 3-phosphate => 1-Acyl-sn-glycerol 3-phosphate. Acyl phosphate + sn-Glycerol 3-phosphate <=> 1-Acyl-sn-glycerol 3-phosphate + Orthophosphate (R12241, EC 2.3.1.275). Catalysed by acyl phosphate:glycerol-3-phosphate acyltransferase: M636_19750.
Phosphatidylserine => 2-Acyl-sn-glycero-3-phosphoserine. Phosphatidylserine + H2O <=> 2-Acyl-sn-glycero-3-phosphoserine + Fatty acid (R04034, EC 3.1.1.32). Catalysed by phospholipase A1/A2: M636_03395, M636_15505.
Phosphatidylethanolamine => 1-Acyl-sn-glycero-3-phosphoethanolamine. Phosphatidylethanolamine + H2O <=> 1-Acyl-sn-glycero-3-phosphoethanolamine + Fatty acid (R02053, EC 3.1.1.4). Catalysed by phospholipase A1/A2: M636_03395, M636_15505.
sn-Glycero-3-phosphoethanolamine => Ethanolamine + sn-Glycerol 3-phosphate. sn-Glycero-3-phosphoethanolamine + H2O <=> Ethanolamine + sn-Glycerol 3-phosphate (R01470, EC 3.1.4.46). Catalysed by glycerophosphoryl diester phosphodiesterase: glpQ, M636_00060.
Phosphatidylethanolamine => 2-Acyl-sn-glycero-3-phosphoethanolamine. Phosphatidylethanolamine + H2O <=> 2-Acyl-sn-glycero-3-phosphoethanolamine + Fatty acid (R02054, EC 3.1.1.32). Catalysed by phospholipase A1/A2: M636_03395, M636_15505.
CDP-diacylglycerol => Phosphatidylglycerophosphate. CDP-diacylglycerol + sn-Glycerol 3-phosphate <=> CMP + Phosphatidylglycerophosphate (R01801, EC 2.7.8.5). Catalysed by CDP-diacylglycerol---glycerol-3-phosphate 3-phosphatidyltransferase: M636_12095.
Phosphatidylglycerophosphate => Phosphatidylglycerol. Phosphatidylglycerophosphate + H2O <=> Phosphatidylglycerol + Orthophosphate (R02029, EC 3.1.3.27). Catalysed by phosphatidylglycerophosphatase A: M636_18415; phosphatidylglycerophosphatase B: M636_08125.
Phosphatidylglycerol => Cardiolipin. 2 Phosphatidylglycerol <=> Cardiolipin + Glycerol (R07390, EC 2.7.8.-). Catalysed by cardiolipin synthase A/B: cls (M636_15875).
Phosphatidylglycerol => Cardiolipin. Phosphatidylglycerol + Phosphatidylethanolamine <=> Cardiolipin + Ethanolamine (R11062, EC 2.7.8.-). Catalysed by cardiolipin synthase C: M636_00995.

Other genes on the map:
M636_22405: lysophospholipase [K01048; EC 3.1.1.5]

Compounds on the reference map, across all species:
Acyl-CoA; L-Serine; Acetaldehyde; sn-Glycerol 3-phosphate; Glycerone phosphate; Choline; Phosphatidylcholine; Ethanolamine; CDP-diacylglycerol; CDP-choline; Phosphatidylglycerol; Ethanolamine phosphate; Phosphatidylethanolamine; Phosphatidate; CDP-glycerol; CDP-ethanolamine; Choline phosphate; sn-Glycerol 1-phosphate; 1,2-Diacyl-sn-glycerol; sn-Glycero-3-phosphocholine; 1-Acyl-sn-glycerol 3-phosphate; 1-Phosphatidyl-D-myo-inositol; N-Methylethanolamine phosphate; sn-Glycero-3-phosphoethanolamine; Phosphatidyl-N-methylethanolamine; Acetylcholine; Phosphatidylserine; Acylglycerone phosphate; 1-Acylglycerophosphoinositol; L-Serine-phosphoethanolamine; Phosphatidylglycerophosphate; 2-Acyl-sn-glycerol 3-phosphate; 1-Acyl-sn-glycero-3-phosphocholine; 2-Acyl-sn-glycero-3-phosphocholine; Phosphatidyl-N-dimethylethanolamine; 1-Acyl-sn-glycero-3-phosphoethanolamine; 3-(O-Geranylgeranyl)-sn-glycerol 1-phosphate; 2,3-Bis-(O-geranylgeranyl)-sn-glycerol 1-phosphate; 2-Acyl-sn-glycero-3-phosphoethanolamine; 2-Acyl-sn-glycero-3-phosphoserine; Aminoacyl-phosphatidylglycerol; Cardiolipin; Triethanolamine; Diethanolamine; Phosphodimethylethanolamine; CDP-2,3-bis-(O-geranylgeranyl)-sn-glycerol; 1-Acyl-sn-glycero-3-phosphoserine; 1-Acyl-sn-glycero-3-phosphoglycerol; Monolysocardiolipin; Diacylglycerylhomoserine; Diacylglyceryl-N,N,N-trimethylhomoserine; 2,3-Bis-(O-geranylgeranyl)-sn-glycero-1-phospho-L-serine; 2,3-Bis-(O-phytanyl)-sn-glycerol 1-phosphate; Heptaprenylglyceryl phosphate; Heptaprenylglycerol; Diacetylheptaprenylglycerol

Modules complete in this genome:
Phosphatidylethanolamine (PE) biosynthesis, PA => PS => PE (M00093)

Related pathways:
Glycolysis / Gluconeogenesis; Glycine, serine and threonine metabolism; Glycerolipid metabolism; Inositol phosphate metabolism; Ether lipid metabolism; Pyruvate metabolism
